Pantothenate and coa biosynthesis in Saccharomyces cerevisiae S288C
Subsystem of The Consensus Genome-Scale Metabolic Model of Yeast (hongzhonglu/digital_cell_course), a genome-scale metabolic model of Saccharomyces cerevisiae S288C. It holds 10 reactions and 10 genes.

reaction | equation | compartment | EC | gene rule | PMID
2-dehydropantoate 2-reductase | 2-dehydropantoate + H+ + NADPH => (R)-pantoate + NADP(+) | cytoplasm | 1.1.1.169 | PAN5 | -
pantothenate synthase | (R)-pantoate + ATP + beta-alanine => (R)-pantothenate + AMP + diphosphate + H+ | cytoplasm | 6.3.2.1 | PAN6 | -
pantothenate kinase | (R)-pantothenate + ATP => (R)-4'-phosphopantothenic acid + ADP + H+ | cytoplasm | 2.7.1.33 | CAB1 | -
phosphopantothenate-cysteine ligase | (R)-4'-phosphopantothenic acid + CTP + L-cysteine => CMP + diphosphate + H+ + N-[(R)-4-phosphonopantothenoyl]-L-cysteine | cytoplasm | 6.3.2.5 | CAB2 | -
phosphopantothenoylcysteine decarboxylase | H+ + N-[(R)-4-phosphonopantothenoyl]-L-cysteine => CO2 + pantetheine 4'-phosphate | cytoplasm | 4.1.1.36 | CAB3 and SIS2 and VHS3 | -
pantetheine-phosphate adenylyltransferase | ATP + H+ + pantetheine 4'-phosphate => 3'-dephospho-CoA + diphosphate | cytoplasm | 2.7.7.3 | CAB4 | 19266201
dephospho-CoA kinase | 3'-dephospho-CoA + ATP => ADP + CoA + H+ | cytoplasm | - | CAB5 | -
3-methyl-2-oxobutanoate hydroxymethyltransferase | 3-methyl-2-oxobutanoate + 5,10-methylenetetrahydrofolate + H2O => 2-dehydropantoate + THF | mitochondrion | 2.1.2.11 | ECM31 | -
panthetheine-phosphate adenylyltransferase | ATP + H+ + pantetheine 4'-phosphate => 3'-dephospho-CoA + diphosphate | mitochondrion | - | - | -
dephospho-CoA kinase | 3'-dephospho-CoA + ATP => ADP + CoA + H+ | mitochondrion | 2.7.1.24 | CAB5 | -

Genes: PAN5, ECM31, CAB5, CAB4, CAB1, PAN6, CAB2, CAB3, SIS2, VHS3